Organism: Homo sapiens
Category: Metabolic

## Summary
A triglyceride (TG, triacylglycerol, TAG, or triacylglyceride) is an ester derived from glycerol and three fatty acids. Triglycerides are the main constituents of body fat in humans and other animals, as well as vegetable fat. They are also present in the blood to enable the bidirectional transference of adipose fat and blood glucose from the liver, and are a major component of human skin oils. (Wikipedia) De novo biosynthesis of triglycerides is also known as the phosphatidic acid pathway, and it is mainly associated with the liver and adipose tissue. All membrane-localized enzymes are coloured dark green in the image. First, dihydroxyacetone phosphate (or glycerone phosphate) from glycolysis is used by the cytosolic enzyme glycerol-3-phosphate dehydrogenase [NAD(+)] to synthesize sn-glycerol 3-phosphate. Second, the mitochondrial outer membrane enzyme glycerol-3-phosphate acyltransferase esterifies an acyl-group to the sn-1 position of sn-glycerol 3-phosphate to form 1-acyl-sn-glycerol 3-phosphate (lysophosphatidic acid or LPA). The next three steps are localized to the endoplasmic reticulum membrane. The enzyme 1-acyl-sn-glycerol-3-phosphate acyltransferase converts LPA into phosphatidic acid (1,2-diacyl-sn-glycerol 3-phosphate) by esterifying an acyl-group to the sn-2 position of the glycerol backbone. Next, magnesium-dependent phosphatidate phosphatase catalyzes the conversion of phosphatidic acid into diacylglycerol. Last, the enzyme diacylglycerol O-acyltransferase synthesizes triacylglycerol from diacylglycerol and a fatty acyl-CoA.

## Proteins
Glycerol-3-phosphate acyltransferase 1, mitochondrial (GPAM, Q9HCL2); Glycerol-3-phosphate dehydrogenase [NAD(+)], cytoplasmic (GPD1, P21695); 1-acyl-sn-glycerol-3-phosphate acyltransferase alpha (AGPAT1, Q99943); Diacylglycerol O-acyltransferase 1 (DGAT1, O75907); Phosphatidate phosphatase LPIN1 (LPIN1, Q14693)

## Metabolites
Coenzyme A; DG(8:0/i-14:0/0:0); Dihydroxyacetone phosphate; Glycerol 3-phosphate; Hydrogen Ion; Isotetracosanoyl-CoA; Isotetradecanoyl-CoA; LPA(8:0/0:0); NAD; NADH; Octanoyl-CoA; PA(8:0/i-14:0); Phosphate; TG(8:0/i-14:0/i-24:0); Water

## Steps
1. NADH + Dihydroxyacetone phosphate + Hydrogen Ion => NAD + Glycerol 3-phosphate; catalyst: Glycerol-3-phosphate dehydrogenase [NAD(+)], cytoplasmic (GPD1)
2. Octanoyl-CoA + Glycerol 3-phosphate => Coenzyme A + LPA(8:0/0:0); catalyst: Glycerol-3-phosphate acyltransferase 1, mitochondrial (GPAM)
3. LPA(8:0/0:0) + Isotetradecanoyl-CoA => Coenzyme A + PA(8:0/i-14:0); catalyst: 1-acyl-sn-glycerol-3-phosphate acyltransferase alpha (AGPAT1)
4. Water + PA(8:0/i-14:0) => DG(8:0/i-14:0/0:0) + Phosphate; catalyst: Phosphatidate phosphatase LPIN1 (LPIN1)
5. Isotetracosanoyl-CoA + DG(8:0/i-14:0/0:0) => Coenzyme A + TG(8:0/i-14:0/i-24:0); catalyst: Diacylglycerol O-acyltransferase 1 (DGAT1)

## Linked pathways
Glycolysis via Dihydroxyacetone phosphate

## References
PMID 18238778, PMID 21873652, PMID 16214399, PMID 8944226, PMID 24549054, PMID 7772607, PMID 14702039, PMID 17974005

Pathway: De Novo Triacylglycerol Biosynthesis TG(8:0/i-14:0/i-24:0) (SMP0037603, PW038506)